A KEGG organism pathway
Organism: Pseudomonas aeruginosa c7447m (Prokaryotes > Bacteria > other Gammaproteobacteria > Pseudomonas)
The steps and any description are KEGG's general ones. This genome's genes are matched to them by orthology.

[Reaction sequence 1]
1. Acetyl-CoA + Oxaloacetate <=> Citrate. Citrate + CoA <=> Acetyl-CoA + H2O + Oxaloacetate (R00351, EC 2.3.3.1, 2.3.3.5). Catalysed by citrate synthase: gltA (M802_1622); 2-methylcitrate synthase: M802_819.
2. Citrate => Isocitrate. Citrate <=> cis-Aconitate + H2O (R01325, EC 4.2.1.3). Catalysed by aconitate hydratase 2 / 2-methylisocitrate dehydratase: acnB (M802_1832); aconitate hydratase A / 2-methylisocitrate dehydratase: acnA (M802_1603). Then: Isocitrate <=> cis-Aconitate + H2O (R01900, EC 4.2.1.3). Catalysed by aconitate hydratase 2 / 2-methylisocitrate dehydratase: acnB; aconitate hydratase A / 2-methylisocitrate dehydratase: acnA. Alternatively: Citrate <=> Isocitrate (R01324, EC 4.2.1.3). Catalysed by aconitate hydratase 2 / 2-methylisocitrate dehydratase: acnB; aconitate hydratase A / 2-methylisocitrate dehydratase: acnA.
3. Isocitrate => 2-Oxoglutarate. Isocitrate + NADP+ <=> Oxalosuccinate + NADPH + H+ (R01899, EC 1.1.1.42). Catalysed by isocitrate dehydrogenase: icd (M802_2700), M802_2701. Then: Oxalosuccinate <=> 2-Oxoglutarate + CO2 (R00268, EC 1.1.1.42). Catalysed by isocitrate dehydrogenase: icd, M802_2701. Alternatively: Isocitrate + NADP+ <=> 2-Oxoglutarate + CO2 + NADPH + H+ (R00267, EC 1.1.1.42). Catalysed by isocitrate dehydrogenase: icd, M802_2701.
4. 2-Oxoglutarate + Enzyme N6-(lipoyl)lysine => [Dihydrolipoyllysine-residue succinyltransferase] S-succinyldihydrolipoyllysine. 2-Oxoglutarate + Thiamin diphosphate <=> 3-Carboxy-1-hydroxypropyl-ThPP + CO2 (R00621, EC 1.2.4.2). Catalysed by 2-oxoglutarate dehydrogenase E1 component: sucA (M802_1627). Then: 3-Carboxy-1-hydroxypropyl-ThPP + Enzyme N6-(lipoyl)lysine <=> [Dihydrolipoyllysine-residue succinyltransferase] S-succinyldihydrolipoyllysine + Thiamin diphosphate (R03316, EC 1.2.4.2). Catalysed by 2-oxoglutarate dehydrogenase E1 component: sucA. Alternatively: 2-Oxoglutarate + Enzyme N6-(lipoyl)lysine <=> [Dihydrolipoyllysine-residue succinyltransferase] S-succinyldihydrolipoyllysine + CO2 (R01700, EC 1.2.4.2). Catalysed by 2-oxoglutarate dehydrogenase E1 component: sucA.
5. [Dihydrolipoyllysine-residue succinyltransferase] S-succinyldihydrolipoyllysine => Succinyl-CoA + Enzyme N6-(dihydrolipoyl)lysine. Succinyl-CoA + Enzyme N6-(dihydrolipoyl)lysine <=> CoA + [Dihydrolipoyllysine-residue succinyltransferase] S-succinyldihydrolipoyllysine (R02570, EC 2.3.1.61). Catalysed by 2-oxoglutarate dehydrogenase E2 component (dihydrolipoamide succinyltransferase): sucB (M802_1628).
6. Enzyme N6-(dihydrolipoyl)lysine => Enzyme N6-(lipoyl)lysine. Enzyme N6-(dihydrolipoyl)lysine + NAD+ <=> Enzyme N6-(lipoyl)lysine + NADH + H+ (R07618, EC 1.8.1.4). Catalysed by dihydrolipoyl dehydrogenase: lpdA (M802_1629), lpdA (M802_2320), lpdA (M802_4996).
7. Succinyl-CoA <=> Succinate. ATP + Succinate + CoA <=> ADP + Orthophosphate + Succinyl-CoA (R00405, EC 6.2.1.5). Catalysed by succinyl-CoA synthetase alpha subunit: sucD (M802_1631); succinyl-CoA synthetase beta subunit: sucC (M802_1630). Alternatively: Succinyl-CoA + Acetate <=> Acetyl-CoA + Succinate (R10343, EC 2.8.3.18). Catalysed by succinyl-CoA:acetate CoA-transferase: M802_5631.
8. Succinate <=> Fumarate. Quinone + Succinate <=> Hydroquinone + Fumarate (R02164, EC 1.3.5.1). Catalysed by succinate dehydrogenase flavoprotein subunit: sdhA (M802_1625); succinate dehydrogenase iron-sulfur subunit: M802_1626; succinate dehydrogenase cytochrome b subunit: sdhC (M802_1623); succinate dehydrogenase membrane anchor subunit: sdhD (M802_1624).
9. Fumarate <=> (S)-Malate. (S)-Malate <=> Fumarate + H2O (R01082, EC 4.2.1.2). Catalysed by fumarate hydratase, class I: M802_4473; fumarate hydratase, class II: M802_4614, fumC (M802_877).
10. (S)-Malate => Oxaloacetate. (S)-Malate + Quinone <=> Oxaloacetate + Hydroquinone (R00361, EC 1.1.5.4). Catalysed by malate dehydrogenase (quinone): mqo (M802_3574), mqo (M802_4793).

[Reaction sequence 2]
1. Oxaloacetate + Propanoyl-CoA <=> 2-Methylcitrate. 2-Methylcitrate + CoA <=> Propanoyl-CoA + Oxaloacetate + H2O (R00931, EC 2.3.3.5). Catalysed by 2-methylcitrate synthase: M802_819.
2. 2-Methylcitrate => 2-Methyl-trans-aconitate. 2-Methylcitrate <=> 2-Methyl-trans-aconitate + H2O (R11263, EC 4.2.1.117). Catalysed by 2-methylcitrate dehydratase (2-methyl-trans-aconitate forming): acnD (M802_818).
3. 2-Methyl-trans-aconitate <=> (Z)-But-2-ene-1,2,3-tricarboxylate (R11264, EC 5.3.3.-). Catalysed by 2-methylaconitate isomerase: prpF (M802_817).
- Alternative to steps 2-3: 2-Methylcitrate => (Z)-But-2-ene-1,2,3-tricarboxylate. 2-Methylcitrate <=> (Z)-But-2-ene-1,2,3-tricarboxylate + H2O (R04424, EC 4.2.1.79). Catalysed by 2-methylcitrate dehydratase: prpD (M802_815).
4. (Z)-But-2-ene-1,2,3-tricarboxylate <=> (2S,3R)-3-Hydroxybutane-1,2,3-tricarboxylate. (2S,3R)-3-Hydroxybutane-1,2,3-tricarboxylate <=> (Z)-But-2-ene-1,2,3-tricarboxylate + H2O (R04425, EC 4.2.1.99). Catalysed by aconitate hydratase 2 / 2-methylisocitrate dehydratase: acnB; aconitate hydratase A / 2-methylisocitrate dehydratase: acnA.
5. (2S,3R)-3-Hydroxybutane-1,2,3-tricarboxylate <=> Succinate. (2S,3R)-3-Hydroxybutane-1,2,3-tricarboxylate <=> Pyruvate + Succinate (R00409, EC 4.1.3.30). Catalysed by isocitrate/methylisocitrate lyase: M802_2711; methylisocitrate lyase: prpB (M802_820).
6. Succinate <=> Fumarate. Reaction R02164 (sdhA, M802_1626, sdhC, sdhD), as in step 8 of reaction sequence 1.
7. Fumarate <=> (S)-Malate. Reaction R01082 (M802_4473, M802_4614, fumC), as in step 9 of reaction sequence 1.
8. (S)-Malate => Oxaloacetate. Reaction R00361 (mqo), as in step 10 of reaction sequence 1.

[Reaction sequence 3]
1. Glycerone phosphate <=> D-Glyceraldehyde 3-phosphate. D-Glyceraldehyde 3-phosphate <=> Glycerone phosphate (R01015, EC 5.3.1.1). Catalysed by triosephosphate isomerase (TIM): tpiA (M802_4911).
2. D-Glyceraldehyde 3-phosphate <=> 3-Phospho-D-glyceroyl phosphate. D-Glyceraldehyde 3-phosphate + Orthophosphate + NAD+ <=> 3-Phospho-D-glyceroyl phosphate + NADH + H+ (R01061, EC 1.2.1.12). Catalysed by glyceraldehyde 3-phosphate dehydrogenase (phosphorylating): gap (M802_3104), gap (M802_3304).
3. 3-Phospho-D-glyceroyl phosphate <=> 3-Phospho-D-glycerate. ATP + 3-Phospho-D-glycerate <=> ADP + 3-Phospho-D-glyceroyl phosphate (R01512, EC 2.7.2.3). Catalysed by phosphoglycerate kinase: pgk (M802_564).
4. 3-Phospho-D-glycerate <=> 2-Phospho-D-glycerate. 2-Phospho-D-glycerate <=> 3-Phospho-D-glycerate (R01518, EC 5.4.2.12). Catalysed by 2,3-bisphosphoglycerate-independent phosphoglycerate mutase: gpmI (M802_5302).
5. 2-Phospho-D-glycerate <=> Phosphoenolpyruvate. 2-Phospho-D-glycerate <=> Phosphoenolpyruvate + H2O (R00658, EC 4.2.1.11). Catalysed by enolase 1/2/3: eno (M802_3756).
6. Phosphoenolpyruvate => Pyruvate. ATP + Pyruvate <=> ADP + Phosphoenolpyruvate (R00200, EC 2.7.1.40). Catalysed by pyruvate kinase: pyk (M802_1537), pyk (M802_4469).

[Reaction sequence 4]
1. D-Fructose 6-phosphate + D-Glyceraldehyde 3-phosphate <=> D-Erythrose 4-phosphate + D-Xylulose 5-phosphate (R01067, EC 2.2.1.1). Catalysed by transketolase: tkt (M802_560).
2. D-Erythrose 4-phosphate + D-Fructose 6-phosphate <=> Sedoheptulose 7-phosphate + D-Glyceraldehyde 3-phosphate. Sedoheptulose 7-phosphate + D-Glyceraldehyde 3-phosphate <=> D-Erythrose 4-phosphate + D-Fructose 6-phosphate (R08575, EC 2.2.1.2). Catalysed by transaldolase: tal (M802_2893).
3. Sedoheptulose 7-phosphate + D-Glyceraldehyde 3-phosphate <=> D-Ribose 5-phosphate + D-Xylulose 5-phosphate (R01641, EC 2.2.1.1). Catalysed by transketolase: tkt.
4. D-Xylulose 5-phosphate <=> D-Ribulose 5-phosphate. D-Ribulose 5-phosphate <=> D-Xylulose 5-phosphate (R01529, EC 5.1.3.1). Catalysed by ribulose-phosphate 3-epimerase: rpe (M802_620).
5. D-Ribulose 5-phosphate <=> D-Ribose 5-phosphate. D-Ribose 5-phosphate <=> D-Ribulose 5-phosphate (R01056, EC 5.3.1.6). Catalysed by ribose 5-phosphate isomerase A: rpiA (M802_337).

[Reaction sequence 5]
1. beta-D-Glucose 6-phosphate => D-Glucono-1,5-lactone 6-phosphate. beta-D-Glucose 6-phosphate + NADP+ <=> D-Glucono-1,5-lactone 6-phosphate + NADPH + H+ (R02736, EC 1.1.1.363, 1.1.1.49). Catalysed by glucose-6-phosphate 1-dehydrogenase: zwf (M802_3292), zwf (M802_5624).
2. D-Glucono-1,5-lactone 6-phosphate => 6-Phospho-D-gluconate. D-Glucono-1,5-lactone 6-phosphate + H2O <=> 6-Phospho-D-gluconate (R02035, EC 3.1.1.31). Catalysed by 6-phosphogluconolactonase: pgl (M802_3291); 6-phosphogluconolactonase: M802_4334.
3. 6-Phospho-D-gluconate => 2-Dehydro-3-deoxy-6-phospho-D-gluconate. 6-Phospho-D-gluconate <=> 2-Dehydro-3-deoxy-6-phospho-D-gluconate + H2O (R02036, EC 4.2.1.12). Catalysed by phosphogluconate dehydratase: edd (M802_3303).
4. 2-Dehydro-3-deoxy-6-phospho-D-gluconate <=> D-Glyceraldehyde 3-phosphate + Pyruvate (R05605, EC 4.1.2.14). Catalysed by 2-dehydro-3-deoxyphosphogluconate aldolase / (4S)-4-hydroxy-2-oxoglutarate aldolase: eda (M802_3238), eda (M802_3290).

[Reaction sequence 6]
1. Glycine + Lipoylprotein <=> [Protein]-S8-aminomethyldihydrolipoyllysine + CO2 (R03425, EC 1.4.4.2). Catalysed by glycine cleavage system P protein (glycine dehydrogenase): gcvP (M802_2515), gcvP (M802_5389).
2. [Protein]-S8-aminomethyldihydrolipoyllysine + Tetrahydrofolate <=> Dihydrolipoylprotein + 5,10-Methylenetetrahydrofolate + Ammonia (R04125, EC 2.1.2.10). Catalysed by glycine cleavage system T protein (aminomethyltransferase): gcvT (M802_2512), gcvT (M802_5391).
3. Dihydrolipoylprotein => Lipoylprotein. Dihydrolipoylprotein + NAD+ <=> Lipoylprotein + NADH + H+ (R03815, EC 1.8.1.4). Catalysed by dihydrolipoyl dehydrogenase: lpdA.
4. From the substrate of step 2: Glycine + Tetrahydrofolate => Ammonia + 5,10-Methylenetetrahydrofolate. Glycine + Tetrahydrofolate + NAD+ <=> 5,10-Methylenetetrahydrofolate + Ammonia + CO2 + NADH + H+ (R01221, EC 1.4.1.27). Catalysed by glycine cleavage system P protein (glycine dehydrogenase): gcvP; dihydrolipoyl dehydrogenase: lpdA; glycine cleavage system T protein (aminomethyltransferase): gcvT; glycine cleavage system H protein: gcvH (M802_2516), M802_4960, gcvH (M802_5390).

[Reaction sequence 7]
1. 3-Phospho-D-glycerate => 3-Phosphonooxypyruvate. 3-Phospho-D-glycerate + NAD+ <=> 3-Phosphonooxypyruvate + NADH + H+ (R01513, EC 1.1.1.95). Catalysed by D-3-phosphoglycerate dehydrogenase / 2-oxoglutarate reductase: M802_323.
2. 3-Phosphonooxypyruvate => O-Phospho-L-serine. O-Phospho-L-serine + 2-Oxoglutarate <=> 3-Phosphonooxypyruvate + L-Glutamate (R04173, EC 2.6.1.52). Catalysed by phosphoserine aminotransferase: serC (M802_3276).
3. O-Phospho-L-serine => L-Serine. O-Phospho-L-serine + H2O <=> L-Serine + Orthophosphate (R00582, EC 3.1.3.3). Catalysed by phosphoserine phosphatase: serB (M802_5130); phosphoserine / homoserine phosphotransferase: thrH (M802_1802).

[Reaction sequence 8]
1. L-Serine => O-Acetyl-L-serine. L-Serine + Acetyl-CoA <=> O-Acetyl-L-serine + CoA (R00586, EC 2.3.1.30). Catalysed by serine O-acetyltransferase: M802_2167, cysE (M802_3939).
2. O-Acetyl-L-serine + Hydrogen sulfide => L-Cysteine. O-Acetyl-L-serine + Hydrogen sulfide <=> L-Cysteine + Acetate (R00897, EC 2.5.1.47). Catalysed by cysteine synthase: M802_1095, M802_2166, cysK (M802_2788).

[Reaction sequence 9]
1. Acetyl-CoA <=> Acetyl phosphate. Acetyl-CoA + Orthophosphate <=> CoA + Acetyl phosphate (R00230, EC 2.3.1.8). Catalysed by phosphate acetyltransferase: pta (M802_858).
2. Acetyl phosphate <=> Acetate. ATP + Acetate <=> ADP + Acetyl phosphate (R00315, EC 2.7.2.1). Catalysed by acetate kinase: ackA (M802_859).

[Reaction sequence 10 (genes listed for only part of it)]
1. CO2 + D-Ribulose 1,5-bisphosphate => 3-Phospho-D-glycerate. Reaction R00024. No gene is listed for this step.
2. 3-Phospho-D-glycerate <=> 3-Phospho-D-glyceroyl phosphate. Reaction R01512 (pgk), as in step 3 of reaction sequence 3.
3. 3-Phospho-D-glyceroyl phosphate <=> D-Glyceraldehyde 3-phosphate. Reaction R01061 (gap), as in step 2 of reaction sequence 3.
4. D-Glyceraldehyde 3-phosphate <=> Glycerone phosphate. Reaction R01015 (tpiA), as in step 1 of reaction sequence 3.
5. D-Glyceraldehyde 3-phosphate + Glycerone phosphate <=> D-Fructose 1,6-bisphosphate. D-Fructose 1,6-bisphosphate <=> Glycerone phosphate + D-Glyceraldehyde 3-phosphate (R01068, EC 4.1.2.13). Catalysed by fructose-bisphosphate aldolase, class II: fba (M802_567).
6. D-Fructose 1,6-bisphosphate => D-Fructose 6-phosphate. D-Fructose 1,6-bisphosphate + H2O <=> D-Fructose 6-phosphate + Orthophosphate (R00762, EC 3.1.3.11). Catalysed by fructose-1,6-bisphosphatase I: M802_5281.
7. D-Fructose 6-phosphate + D-Glyceraldehyde 3-phosphate <=> D-Erythrose 4-phosphate + D-Xylulose 5-phosphate. Reaction R01067 (tkt), as in step 1 of reaction sequence 4.
8. D-Erythrose 4-phosphate + Glycerone phosphate => Sedoheptulose 1,7-bisphosphate. Sedoheptulose 1,7-bisphosphate <=> Glycerone phosphate + D-Erythrose 4-phosphate (R01829, EC 4.1.2.13). Catalysed by fructose-bisphosphate aldolase, class II: fba.
9. From the product of step 7: D-Erythrose 4-phosphate + D-Fructose 6-phosphate <=> Sedoheptulose 7-phosphate + D-Glyceraldehyde 3-phosphate. Reaction R08575 (tal), as in step 2 of reaction sequence 4.
10. From the product of step 8: Sedoheptulose 1,7-bisphosphate => Sedoheptulose 7-phosphate. Reaction R01845. No gene is listed for this step.
11. Sedoheptulose 7-phosphate + D-Glyceraldehyde 3-phosphate <=> D-Ribose 5-phosphate + D-Xylulose 5-phosphate. Reaction R01641 (tkt), as in step 3 of reaction sequence 4.
12. D-Ribose 5-phosphate <=> D-Ribulose 5-phosphate. Reaction R01056 (rpiA), as in step 5 of reaction sequence 4.
13. From the product of step 11: D-Xylulose 5-phosphate <=> D-Ribulose 5-phosphate. Reaction R01529 (rpe), as in step 4 of reaction sequence 4.
14. D-Ribulose 5-phosphate => D-Ribulose 1,5-bisphosphate. Reaction R01523. No gene is listed for this step.

[Reaction sequence 11 (genes listed for only part of it)]
1. beta-D-Glucose 6-phosphate => D-Glucono-1,5-lactone 6-phosphate. Reaction R02736 (zwf), as in step 1 of reaction sequence 5. Alternatively: beta-D-Glucose 6-phosphate + NAD+ <=> D-Glucono-1,5-lactone 6-phosphate + NADH + H+ (R10907, EC 1.1.1.363). Catalysed by glucose-6-phosphate 1-dehydrogenase: zwf.
2. D-Glucono-1,5-lactone 6-phosphate => 6-Phospho-D-gluconate. Reaction R02035 (pgl, M802_4334), as in step 2 of reaction sequence 5.
3. 6-Phospho-D-gluconate => D-Ribulose 5-phosphate. Reaction R01528 or R10221. No gene is listed for this step.
4. D-Ribulose 5-phosphate <=> D-Xylulose 5-phosphate. Reaction R01529 (rpe), as in step 4 of reaction sequence 4.
5. From the product of step 3: D-Ribulose 5-phosphate <=> D-Ribose 5-phosphate. Reaction R01056 (rpiA), as in step 5 of reaction sequence 4.
6. D-Ribose 5-phosphate + D-Xylulose 5-phosphate <=> Sedoheptulose 7-phosphate + D-Glyceraldehyde 3-phosphate. Reaction R01641 (tkt), as in step 3 of reaction sequence 4.
7. Sedoheptulose 7-phosphate + D-Glyceraldehyde 3-phosphate <=> D-Erythrose 4-phosphate + D-Fructose 6-phosphate. Reaction R08575 (tal), as in step 2 of reaction sequence 4.
8. D-Erythrose 4-phosphate + D-Xylulose 5-phosphate <=> D-Fructose 6-phosphate + D-Glyceraldehyde 3-phosphate. Reaction R01067 (tkt), as in step 1 of reaction sequence 4.
9. D-Fructose 6-phosphate <=> alpha-D-Glucose 6-phosphate. alpha-D-Glucose 6-phosphate <=> D-Fructose 6-phosphate (R13199, EC 5.3.1.9). Catalysed by glucose-6-phosphate isomerase: M802_4894.
10. alpha-D-Glucose 6-phosphate <=> beta-D-Glucose 6-phosphate (R02739, EC 5.3.1.9). Catalysed by glucose-6-phosphate isomerase: M802_4894.

[Reaction sequence 12 (genes listed for only part of it)]
1. Glycine => L-Serine. 5,10-Methylenetetrahydrofolate + Glycine + H2O <=> Tetrahydrofolate + L-Serine (R00945, EC 2.1.2.1). Catalysed by glycine hydroxymethyltransferase: M802_2514, glyA2 (M802_4752), M802_5599.
2. L-Serine => Hydroxypyruvate. Reaction R00588. No gene is listed for this step.
3. Hydroxypyruvate => D-Glycerate. D-Glycerate + NAD+ <=> Hydroxypyruvate + NADH + H+ (R01388, EC 1.1.1.29). Catalysed by glycerate dehydrogenase: M802_4777.
4. D-Glycerate => 2-Phospho-D-glycerate. D-Glycerate + ATP <=> 2-Phospho-D-glycerate + ADP (R08572, EC 2.7.1.165). Catalysed by glycerate 2-kinase: M802_1538.
5. 2-Phospho-D-glycerate <=> Phosphoenolpyruvate. Reaction R00658 (eno), as in step 5 of reaction sequence 3.
6. Phosphoenolpyruvate => Oxaloacetate. Orthophosphate + Oxaloacetate <=> H2O + Phosphoenolpyruvate + CO2 (R00345, EC 4.1.1.31). Catalysed by phosphoenolpyruvate carboxylase: M802_3808.
7. Oxaloacetate <=> (S)-Malate. Reaction R00342. No gene is listed for this step.
8. (S)-Malate => L-Malyl-CoA. Reaction R01256. No gene is listed for this step.
9. L-Malyl-CoA <=> Glyoxylate. Reaction R00473. No gene is listed for this step.
10. Glyoxylate => Glycine. Reaction R00588. No gene is listed for this step.

[Reaction sequence 13 (genes listed for only part of it)]
1. Acetyl-CoA + Oxaloacetate <=> Citrate. Reaction R00351 (gltA, M802_819), as in step 1 of reaction sequence 1.
2. Citrate => cis-Aconitate. Reaction R01325 (acnB, acnA), as in step 2 of reaction sequence 1.
3. cis-Aconitate => Isocitrate. Reaction R01900 (acnB, acnA), as in step 2 of reaction sequence 1.
4. Isocitrate => Glyoxylate. Isocitrate <=> Succinate + Glyoxylate (R00479, EC 4.1.3.1). Catalysed by isocitrate/methylisocitrate lyase: M802_2711.
5. Acetyl-CoA + Glyoxylate <=> (S)-Malate. (S)-Malate + CoA <=> Acetyl-CoA + H2O + Glyoxylate (R00472, EC 2.3.3.9). Catalysed by malate synthase: glcB (M802_493).
6. (S)-Malate <=> Oxaloacetate. Reaction R00342. No gene is listed for this step.

[Further reactions]
- Acetyl-CoA => Malonyl-CoA. ATP + Acetyl-CoA + HCO3- <=> ADP + Orthophosphate + Malonyl-CoA (R00742, EC 6.4.1.2). Catalysed by acetyl-CoA carboxylase, biotin carboxylase subunit: accC (M802_5016), M802_505; acetyl-CoA carboxylase carboxyl transferase subunit alpha: accA (M802_3760); acetyl-CoA carboxylase carboxyl transferase subunit beta: accD (M802_3219); acetyl-CoA carboxylase biotin carboxyl carrier protein: accB (M802_5015), M802_504.
- 3-Hydroxypropionyl-CoA => Propenoyl-CoA. 3-Hydroxypropionyl-CoA <=> Propenoyl-CoA + H2O (R03045, EC 4.2.1.17). Catalysed by 3-hydroxyacyl-CoA dehydrogenase / enoyl-CoA hydratase / 3-hydroxybutyryl-CoA epimerase: M802_1782; 3-hydroxyacyl-CoA dehydrogenase / enoyl-CoA hydratase / 3-hydroxybutyryl-CoA epimerase / enoyl-CoA isomerase: fadB (M802_3117).
- Crotonoyl-CoA <=> (S)-3-Hydroxybutanoyl-CoA. (S)-3-Hydroxybutanoyl-CoA <=> Crotonoyl-CoA + H2O (R03026, EC 4.2.1.17). Catalysed by 3-hydroxyacyl-CoA dehydrogenase / enoyl-CoA hydratase / 3-hydroxybutyryl-CoA epimerase: M802_1782; 3-hydroxyacyl-CoA dehydrogenase / enoyl-CoA hydratase / 3-hydroxybutyryl-CoA epimerase / enoyl-CoA isomerase: fadB.
- (S)-3-Hydroxybutanoyl-CoA <=> Acetoacetyl-CoA. (S)-3-Hydroxybutanoyl-CoA + NAD+ <=> Acetoacetyl-CoA + NADH + H+ (R01975, EC 1.1.1.35). Catalysed by 3-hydroxyacyl-CoA dehydrogenase / enoyl-CoA hydratase / 3-hydroxybutyryl-CoA epimerase: M802_1782; 3-hydroxyacyl-CoA dehydrogenase / enoyl-CoA hydratase / 3-hydroxybutyryl-CoA epimerase / enoyl-CoA isomerase: fadB.
- Acetoacetyl-CoA <=> Acetyl-CoA. 2 Acetyl-CoA <=> CoA + Acetoacetyl-CoA (R00238, EC 2.3.1.9). Catalysed by acetyl-CoA C-acetyltransferase: M802_1781, M802_2062, M802_2623, M802_4052, M802_4949.
- Pyruvate => Phosphoenolpyruvate. ATP + Pyruvate + H2O <=> AMP + Phosphoenolpyruvate + Orthophosphate (R00199, EC 2.7.9.2). Catalysed by pyruvate, water dikinase: ppsA (M802_1815).
- (R)-3-Hydroxybutanoyl-CoA <=> Crotonoyl-CoA. (R)-3-Hydroxybutanoyl-CoA <=> Crotonoyl-CoA + H2O (R03027, EC 4.2.1.55). Catalysed by 3-hydroxybutyryl-CoA dehydratase: M802_3417.
- Pyruvate => Oxaloacetate. ATP + Pyruvate + HCO3- <=> ADP + Orthophosphate + Oxaloacetate (R00344, EC 6.4.1.1). Catalysed by pyruvate carboxylase subunit A: accC (M802_5620); pyruvate carboxylase subunit B: oadA (M802_5619).
- alpha-D-Glucose => alpha-D-Glucose 6-phosphate. ATP + alpha-D-Glucose <=> ADP + alpha-D-Glucose 6-phosphate (R01786, EC 2.7.1.2). Catalysed by glucokinase: glk (M802_3302).
- Hydrogen peroxide => Oxygen. 2 Hydrogen peroxide <=> Oxygen + 2 H2O (R00009, EC 1.11.1.6). Catalysed by catalase: catB (M802_2213), katA (M802_4366), katB (M802_4763).
- (S)-Malate <=> Pyruvate. (S)-Malate + NAD+ <=> Pyruvate + CO2 + NADH + H+ (R00214, EC 1.1.1.38). Catalysed by malate dehydrogenase (oxaloacetate-decarboxylating): M802_3593.
- Acetate => Acetyl-CoA. ATP + Acetate + CoA <=> AMP + Diphosphate + Acetyl-CoA (R00235, EC 6.2.1.1). Catalysed by acetyl-CoA synthetase: M802_2625, acs (M802_4895), acs (M802_911).
- 10-Formyltetrahydrofolate => 5,10-Methenyltetrahydrofolate. 5,10-Methenyltetrahydrofolate + H2O <=> 10-Formyltetrahydrofolate + H+ (R01655, EC 3.5.4.9). Catalysed by methylenetetrahydrofolate dehydrogenase (NADP+) / methenyltetrahydrofolate cyclohydrolase: M802_1841.
- 5,10-Methenyltetrahydrofolate => 5,10-Methylenetetrahydrofolate. 5,10-Methylenetetrahydrofolate + NADP+ <=> 5,10-Methenyltetrahydrofolate + NADPH (R01220, EC 1.5.1.5). Catalysed by methylenetetrahydrofolate dehydrogenase (NADP+) / methenyltetrahydrofolate cyclohydrolase: M802_1841.
- 5,10-Methylenetetrahydrofolate => 5-Methyltetrahydrofolate. 5-Methyltetrahydrofolate + NAD+ <=> 5,10-Methylenetetrahydrofolate + NADH + H+ (R07168, EC 1.5.1.54). Catalysed by methylenetetrahydrofolate reductase (NADH): metF (M802_440).
- Propanoyl-CoA => Propenoyl-CoA. Electron-transferring flavoprotein + Propanoyl-CoA <=> Reduced electron-transferring flavoprotein + Propenoyl-CoA (R04432, EC 1.3.8.1). Catalysed by butyryl-CoA dehydrogenase: M802_2622.
- 3-Oxopropanoate => Acetyl-CoA. 3-Oxopropanoate + CoA + NAD+ <=> Acetyl-CoA + CO2 + NADH + H+ (R00705, EC 1.2.1.18, 1.2.1.27). Catalysed by malonate-semialdehyde dehydrogenase (acetylating) / methylmalonate-semialdehyde dehydrogenase: mmsA (M802_136), mmsA (M802_3691), mmsA (M802_769).
- 3-Oxopropanoate => Acetyl-CoA. 3-Oxopropanoate + CoA + NADP+ <=> Acetyl-CoA + CO2 + NADPH + H+ (R00706, EC 1.2.1.18). Catalysed by malonate-semialdehyde dehydrogenase (acetylating) / methylmalonate-semialdehyde dehydrogenase: mmsA.
- Oxaloacetate => Phosphoenolpyruvate. ATP + Oxaloacetate <=> ADP + Phosphoenolpyruvate + CO2 (R00341, EC 4.1.1.49). Catalysed by phosphoenolpyruvate carboxykinase (ATP): pckA (M802_5368).
- (S)-Malate <=> Pyruvate + CO2. (S)-Malate + NADP+ <=> Pyruvate + CO2 + NADPH + H+ (R00216, EC 1.1.1.40). Catalysed by malate dehydrogenase (oxaloacetate-decarboxylating)(NADP+): M802_5217.
- D-Ribose 5-phosphate <=> 5-Phospho-alpha-D-ribose 1-diphosphate. ATP + D-Ribose 5-phosphate <=> AMP + 5-Phospho-alpha-D-ribose 1-diphosphate (R01049, EC 2.7.6.1). Catalysed by ribose-phosphate pyrophosphokinase: prs (M802_4824).
- Pyruvate => Acetyl-CoA. Pyruvate + CoA + NAD+ <=> Acetyl-CoA + CO2 + NADH + H+ (R00209, EC 1.2.1.104). Catalysed by pyruvate dehydrogenase E1 component: aceE (M802_5186); dihydrolipoyl dehydrogenase: lpdA; pyruvate dehydrogenase E2 component (dihydrolipoyllysine-residue acetyltransferase): acoC (M802_4282), aceF (M802_5187).
- Crotonoyl-CoA => Butanoyl-CoA. Butanoyl-CoA + NAD+ <=> Crotonoyl-CoA + NADH + H+ (R01171, EC 1.3.1.44). Catalysed by enoyl-[acyl-carrier protein] reductase / trans-2-enoyl-CoA reductase (NAD+): M802_3052.
- Butanoyl-CoA => Crotonoyl-CoA. Butanoyl-CoA + FAD <=> FADH2 + Crotonoyl-CoA (R01175, EC 1.3.8.1). Catalysed by butyryl-CoA dehydrogenase: M802_2622.
- (S)-3-Hydroxybutanoyl-CoA <=> Acetoacetyl-CoA. (S)-3-Hydroxybutanoyl-CoA + NADP+ <=> Acetoacetyl-CoA + NADPH + H+ (R01976, EC 1.1.1.157). Catalysed by 3-hydroxybutyryl-CoA dehydrogenase: M802_1670, M802_3711.
- D-Glyceraldehyde 3-phosphate => 3-Phospho-D-glycerate. D-Glyceraldehyde 3-phosphate + NADP+ + H2O <=> 3-Phospho-D-glycerate + NADPH + H+ (R01058, EC 1.2.1.9). Catalysed by glyceraldehyde-3-phosphate dehydrogenase (NADP+): M802_2394.
- 2-Oxoglutarate => Succinyl-CoA. 2-Oxoglutarate + CoA + NAD+ <=> Succinyl-CoA + CO2 + NADH + H+ (R08549, EC 1.2.1.105). Catalysed by 2-oxoglutarate dehydrogenase E1 component: sucA; dihydrolipoyl dehydrogenase: lpdA; 2-oxoglutarate dehydrogenase E2 component (dihydrolipoamide succinyltransferase): sucB.
- alpha-D-Glucose 6-phosphate <=> beta-D-Fructose 6-phosphate (R02740, EC 5.3.1.9). Catalysed by glucose-6-phosphate isomerase: M802_4894.
- L-Serine => Ammonia + Pyruvate. L-Serine <=> Pyruvate + Ammonia (R00220, EC 4.3.1.17, 4.3.1.19). Catalysed by L-serine dehydratase: M802_2513, M802_5562; threonine dehydratase: ilvA (M802_1363), ilvA (M802_338), M802_874.
- Ammonia => Carbamoyl phosphate. ATP + Ammonia + HCO3- <=> ADP + Carbamoyl phosphate + H2O (R00150, EC 2.7.2.2). Catalysed by carbamate kinase: arcC (M802_5348).
- Formate => CO2. Formate + NAD+ <=> H+ + CO2 + NADH (R00519, EC 1.17.1.9). Catalysed by formate dehydrogenase major subunit: M802_4977, M802_4978; formate dehydrogenase iron-sulfur subunit: fdxH (M802_4976); formate dehydrogenase subunit gamma: M802_4975.
- D-Gluconic acid => 6-Phospho-D-gluconate. ATP + D-Gluconic acid <=> ADP + 6-Phospho-D-gluconate (R01737, EC 2.7.1.12). Catalysed by gluconokinase: M802_2391.
- Formaldehyde => Formate. S-Formylglutathione + H2O <=> Formate + Glutathione (R00527, EC 3.1.2.12). Catalysed by S-formylglutathione hydrolase: fghA (M802_3749).
- Formaldehyde => Formate. Formaldehyde + NAD+ + H2O <=> Formate + NADH + H+ (R00604, EC 1.2.1.46). Catalysed by glutathione-independent formaldehyde dehydrogenase: fdhA (M802_5605).
- Formaldehyde => Formate. S-(Hydroxymethyl)glutathione + NAD+ <=> S-Formylglutathione + NADH + H+ (R06983, EC 1.1.1.284). Catalysed by S-(hydroxymethyl)glutathione dehydrogenase / alcohol dehydrogenase: M802_3750.

The pathway described above: Carbon metabolism - Pseudomonas aeruginosa c7447m
KEGG pathway paec01200
Class: Pathway map

[Modules complete in this genome]
- Serine biosynthesis, glycerate-3P => serine (M00020)
- Cysteine biosynthesis, serine => cysteine (M00021)
- Citrate cycle, first carbon oxidation, oxaloacetate => 2-oxoglutarate (M00010)
- Citrate cycle, second carbon oxidation, 2-oxoglutarate => oxaloacetate (M00011)
- Glycolysis, core module involving three-carbon compounds (M00002)
- PRPP biosynthesis, ribose-5P => PRPP (M00005)
- Pentose phosphate pathway, non-oxidative phase, fructose-6P => ribose-5P (M00007)
- Entner-Doudoroff pathway, glucose-6P => glyceraldehyde-3P + pyruvate (M00008)
- Citrate cycle (TCA cycle, Krebs cycle) (M00009)
- Glycine cleavage system (M00621)
- Phosphate acetyltransferase-acetate kinase pathway, acetyl-CoA => acetate (M00579)
- Pyruvate oxidation, pyruvate => acetyl-CoA (M00307)
- Methylcitrate cycle (M00982)
